iJB785 (SophiaSantos/DesignOptimizationMicrobialCommunities): Glutathione metabolism
Organism: Synechococcus elongatus PCC 7942 = FACHB-805
3 reactions and 4 genes.
The model file names no subsystems; reactions are grouped by the subsystem or pathway that their identifiers have in BiGG, VMH, KEGG or MetaCyc, so a group may be only a fragment of its pathway.

1. 5-Oxoproline amidohydrolase (ATP-hydrolysing) (ir) (OPAH), EC 3.5.2.9
   ATP + 5-Oxoproline + 2 H2O -> H+ + L-Glutamate + Orthophosphate + ADP  (cytosol)
   Genes: Synpcc7942_2390

2. GTHRDH
   Glutathione + H2O -> L-Glutamate + Cys-Gly  (cytosol)
   Genes: Synpcc7942_0185 or Synpcc7942_B2624

3. Glutathione peridoxase (GTHPi), EC 1.11.1.9
   H2O2 + 2 Glutathione -> Glutathione disulfide + 2 H2O  (cytosol)
   Genes: Synpcc7942_1214

Genes: Synpcc7942_2390, Synpcc7942_0185, Synpcc7942_B2624, Synpcc7942_1214